A KEGG organism pathway
Organism: Chryseobacterium sp. Y16C (Prokaryotes > Bacteria > Bacteroidota > Chryseobacterium)
Genes are placed on KEGG's reference pathway by orthology. The organism may not use every step.
Only part of this genome's gene assignments is listed here.

Reaction sequence 1 (genes listed for only part of it):
(1) alpha-D-Glucose => alpha-D-Glucose 6-phosphate. Reaction R01786 or R02189 or R09085.
(2) alpha-D-Glucose 6-phosphate <=> D-Fructose 6-phosphate (R13199, EC 5.3.1.9). Catalysed by glucose-6-phosphate isomerase: pgi (MKS83_05390), pgi (MKS83_16195).
(3) D-Fructose 6-phosphate => D-Fructose 1,6-bisphosphate. ATP + D-Fructose 6-phosphate <=> ADP + D-Fructose 1,6-bisphosphate (R00756, EC 2.7.1.11). Catalysed by 6-phosphofructokinase 1: pfkA (MKS83_09950).
(4) D-Fructose 1,6-bisphosphate <=> Glycerone phosphate + D-Glyceraldehyde 3-phosphate (R01068, EC 4.1.2.13). Catalysed by fructose-bisphosphate aldolase, class II: fbaA (MKS83_13870).
(5) Glycerone phosphate <=> D-Glyceraldehyde 3-phosphate. D-Glyceraldehyde 3-phosphate <=> Glycerone phosphate (R01015, EC 5.3.1.1). Catalysed by triosephosphate isomerase (TIM): tpiA (MKS83_21185).
(6) D-Glyceraldehyde 3-phosphate <=> 3-Phospho-D-glyceroyl phosphate. D-Glyceraldehyde 3-phosphate + Orthophosphate + NAD+ <=> 3-Phospho-D-glyceroyl phosphate + NADH + H+ (R01061, EC 1.2.1.12). Catalysed by glyceraldehyde 3-phosphate dehydrogenase (phosphorylating): gap (MKS83_09955).
(7) 3-Phospho-D-glyceroyl phosphate <=> 3-Phospho-D-glycerate. Reaction R01512.
(8) 3-Phospho-D-glycerate <=> 2-Phospho-D-glycerate. 2-Phospho-D-glycerate <=> 3-Phospho-D-glycerate (R01518, EC 5.4.2.12). Catalysed by 2,3-bisphosphoglycerate-independent phosphoglycerate mutase: gpmI (MKS83_02280).
(9) 2-Phospho-D-glycerate <=> Phosphoenolpyruvate. 2-Phospho-D-glycerate <=> Phosphoenolpyruvate + H2O (R00658, EC 4.2.1.11). Catalysed by enolase 1/2/3: eno (MKS83_05550), eno (MKS83_12215).
(10) Phosphoenolpyruvate => Pyruvate. ATP + Pyruvate <=> ADP + Phosphoenolpyruvate (R00200, EC 2.7.1.40). Catalysed by pyruvate kinase: pyk (MKS83_10690).

Reaction sequence 2 (genes listed for only part of it):
(1) Oxaloacetate => Phosphoenolpyruvate. ATP + Oxaloacetate <=> ADP + Phosphoenolpyruvate + CO2 (R00341, EC 4.1.1.49). Catalysed by phosphoenolpyruvate carboxykinase (ATP): pckA (MKS83_06310), pckA (MKS83_12615).
(2) Phosphoenolpyruvate <=> 2-Phospho-D-glycerate. Reaction R00658 (eno), as in step 9 of reaction sequence 1.
(3) 2-Phospho-D-glycerate <=> 3-Phospho-D-glycerate. Reaction R01518 (gpmI), as in step 8 of reaction sequence 1.
(4) 3-Phospho-D-glycerate <=> 3-Phospho-D-glyceroyl phosphate. Reaction R01512.
(5) 3-Phospho-D-glyceroyl phosphate <=> D-Glyceraldehyde 3-phosphate. Reaction R01061 (gap), as in step 6 of reaction sequence 1.
(6) D-Glyceraldehyde 3-phosphate <=> Glycerone phosphate. Reaction R01015 (tpiA), as in step 5 of reaction sequence 1.
(7) Glycerone phosphate + D-Glyceraldehyde 3-phosphate <=> D-Fructose 1,6-bisphosphate. Reaction R01068 (fbaA), as in step 4 of reaction sequence 1.
(8) D-Fructose 1,6-bisphosphate => D-Fructose 6-phosphate. D-Fructose 1,6-bisphosphate + H2O <=> D-Fructose 6-phosphate + Orthophosphate (R00762, EC 3.1.3.11). Catalysed by fructose-1,6-bisphosphatase I: fbp (MKS83_07885).

Further reactions:
* Pyruvate + Thiamin diphosphate => 2-(alpha-Hydroxyethyl)thiamine diphosphate. Pyruvate + Thiamin diphosphate <=> 2-(alpha-Hydroxyethyl)thiamine diphosphate + CO2 (R00014, EC 1.2.4.1). Catalysed by pyruvate dehydrogenase E1 component subunit alpha: pdhA (MKS83_02420); pyruvate dehydrogenase E1 component subunit beta: MKS83_09275.
* 2-(alpha-Hydroxyethyl)thiamine diphosphate + Enzyme N6-(lipoyl)lysine <=> [Dihydrolipoyllysine-residue acetyltransferase] S-acetyldihydrolipoyllysine + Thiamin diphosphate (R03270, EC 1.2.4.1). Catalysed by pyruvate dehydrogenase E1 component subunit alpha: pdhA; pyruvate dehydrogenase E1 component subunit beta: MKS83_09275.
* Enzyme N6-(dihydrolipoyl)lysine <=> Enzyme N6-(lipoyl)lysine. Enzyme N6-(dihydrolipoyl)lysine + NAD+ <=> Enzyme N6-(lipoyl)lysine + NADH + H+ (R07618, EC 1.8.1.4). Catalysed by dihydrolipoyl dehydrogenase: lpdA (MKS83_01255), lpdA (MKS83_03755), lpdA (MKS83_07105).
* alpha-D-Glucose 6-phosphate <=> beta-D-Glucose 6-phosphate (R02739, EC 5.3.1.9). Catalysed by glucose-6-phosphate isomerase: pgi.
* alpha-D-Glucose 6-phosphate <=> beta-D-Fructose 6-phosphate (R02740, EC 5.3.1.9). Catalysed by glucose-6-phosphate isomerase: pgi.
* Acetate => Acetyl-CoA. ATP + Acetate + CoA <=> AMP + Diphosphate + Acetyl-CoA (R00235, EC 6.2.1.1). Catalysed by acetyl-CoA synthetase: acs (MKS83_00350).
* Acetaldehyde <=> Acetate. Acetaldehyde + NAD+ + H2O <=> Acetate + NADH + H+ (R00710, EC 1.2.1.3). Catalysed by aldehyde dehydrogenase (NAD+): MKS83_06635.
* Ethanol <=> Acetaldehyde. Ethanol + NAD+ <=> Acetaldehyde + NADH + H+ (R00754, EC 1.1.1.1). Catalysed by alcohol dehydrogenase, propanol-preferring: adhP (MKS83_08075).

Name of this pathway: Glycolysis / Gluconeogenesis - Chryseobacterium sp. Y16C
KEGG pathway chrt00010
Class: Metabolism > Carbohydrate metabolism

Glycolysis is the process of converting glucose into pyruvate and generating small amounts of ATP (energy) and NADH (reducing power). It is a central pathway that produces important precursor metabolites: six-carbon compounds of glucose-6P and fructose-6P and three-carbon compounds of glycerone-P, glyceraldehyde-3P, glycerate-3P, phosphoenolpyruvate, and pyruvate. Acetyl-CoA, another important precursor metabolite, is produced by oxidative decarboxylation of pyruvate. When the enzyme genes of this pathway are examined in completely sequenced genomes, the reaction steps of three-carbon compounds from glycerone-P to pyruvate form a conserved core module, which is found in almost all organisms and which sometimes contains operon structures in bacterial genomes. Gluconeogenesis is a synthesis pathway of glucose from noncarbohydrate precursors. It is essentially a reversal of glycolysis with minor variations of alternative paths.

Modules complete in this genome:
* Glycolysis, core module involving three-carbon compounds (M00002)
* Gluconeogenesis, oxaloacetate => fructose-6P (M00003)
* Glycolysis (Embden-Meyerhof pathway), glucose => pyruvate (M00001)
